Pathway: Biosynthesis of various plant secondary metabolites - Gluconobacter oxydans DSM 3504
KEGG pathway goy00999
Organism: Gluconobacter oxydans DSM 3504 (Prokaryotes > Bacteria > Alphaproteobacteria > Gluconobacter)
The steps and any description are KEGG's general ones. This genome's genes are matched to them by orthology.
Class: Metabolism > Biosynthesis of other secondary metabolites

Reactions
L-Methionine => S-Adenosyl-L-methionine. Orthophosphate + Diphosphate + S-Adenosyl-L-methionine <=> ATP + L-Methionine + H2O (R00177, EC 2.5.1.6). Catalysed by S-adenosylmethionine synthetase: metK (GLS_c09500).
cis-beta-D-Glucosyl-2-hydroxycinnamate => cis-2-Hydroxycinnamate. cis-beta-D-Glucosyl-2-hydroxycinnamate + H2O <=> cis-2-Hydroxycinnamate + D-Glucose (R04998, EC 3.2.1.21). Catalysed by beta-glucosidase: bglB (GLS_c14150).
3-Dehydroshikimate => 3,5-Dehydroshikimate. 3-Dehydroshikimate + NADP+ <=> 3,5-Dehydroshikimate + NADPH + H+ (R12885, EC 1.1.1.25). Catalysed by shikimate dehydrogenase: aroE2 (GLS_c20730).
